Transport, extracellular in Veillonella atypica ACS-049-V-Sch6
Subsystem of AGORA 1.03 Veillonella atypica ACS-049-V-Sch6, a genome-scale metabolic model of Veillonella atypica ACS-049-V-Sch6. It holds 144 reactions and 74 genes.

reaction | equation | compartment | EC | gene rule | PMID
26DAPt2r: meso-2,6-Diaminoheptanedioate transport via proton symport, reversible | meso-2,6-Diaminoheptanedioate [extracellular space] + proton [extracellular space] <=> meso-2,6-Diaminoheptanedioate [cytosol] + proton [cytosol] | several | - | - | -
3MOPt2r: 3-Methyl-2-oxopentanoate transport via proton symport reversible | 3-methyl-2-oxopentanoate [extracellular space] + proton [extracellular space] <=> 3-methyl-2-oxopentanoate [cytosol] + proton [cytosol] | several | - | - | -
4ABZt2: 4-aminobenzoic acid transport via proton symport | 4-Aminobenzoate [extracellular space] + proton [extracellular space] => 4-Aminobenzoate [cytosol] + proton [cytosol] | several | - | - | -
4HBZt2: 4-Hydroxybenzoate transport via proton symport | 4-hydroxybenzoate [extracellular space] + proton [extracellular space] <=> 4-hydroxybenzoate [cytosol] + proton [cytosol] | several | - | - | -
ACALDt: Acetaldehyde Reversible Transport | acetaldehyde [extracellular space] <=> acetaldehyde [cytosol] | several | - | - | -
ACGApts: N-Acetyl-D-glucosamine transport via PEP:Pyr PTS | N-acetyl-D-glucosamine [extracellular space] + Phosphoenolpyruvate [cytosol] => N-acetyl-D-glucosamine 6-phosphate(2-) [cytosol] + pyruvate [cytosol] | several | - | g.3463.peg.1236 and g.3463.peg.1537 and unknown genes | -
PYRt2r: Transport of Pyruvate Reversible via Proton Symport | proton [extracellular space] + pyruvate [extracellular space] <=> proton [cytosol] + pyruvate [cytosol] | several | - | - | -
ACt2r: Acetate Reversible Transport via Proton Symport | acetate [extracellular space] + proton [extracellular space] <=> acetate [cytosol] + proton [cytosol] | several | - | - | -
ADOCBLabc: Adenosylcobalamin transport via ABC system | Adenosylcobalamin [extracellular space] + ATP [cytosol] + Water [cytosol] => Adenosylcobalamin [cytosol] + ADP [cytosol] + proton [cytosol] + hydrogenphosphate [cytosol] | several | - | g.3463.peg.1160 and g.3463.peg.1504 and (g.3463.peg.1480 or g.3463.peg.1066) | -
AKGt2r: 2-oxoglutarate reversible transport via symport | 2-Oxoglutarate [extracellular space] + proton [extracellular space] <=> 2-Oxoglutarate [cytosol] + proton [cytosol] | several | - | g.3463.peg.1549 | -
ALAASPabc: L-alanyl-L-aspartate transport via ABC system | L-alanyl-L-aspartate [extracellular space] + ATP [cytosol] + Water [cytosol] => ADP [cytosol] + L-alanyl-L-aspartate [cytosol] + proton [cytosol] + hydrogenphosphate [cytosol] | several | - | (g.3463.peg.1561 or g.3463.peg.1760) or g.3463.peg.1498 or g.3463.peg.1571 or (g.3463.peg.1403 or g.3463.peg.1712 or g.3463.peg.1018 or g.3463.peg.1366) | -
ALAGLNabc: L-alanyl-L-glutamine transport via ABC system | L-alanyl-L-glutamine [extracellular space] + ATP [cytosol] + Water [cytosol] => ADP [cytosol] + L-alanyl-L-glutamine [cytosol] + proton [cytosol] + hydrogenphosphate [cytosol] | several | - | (g.3463.peg.1561 or g.3463.peg.1760) or g.3463.peg.1498 or g.3463.peg.1571 or (g.3463.peg.1366 or g.3463.peg.1018 or g.3463.peg.1403 or g.3463.peg.1712) | -
ALAGLUabc: L-alanyl-L-glutamate transport via ABC system | L-alanyl-L-glutamate [extracellular space] + ATP [cytosol] + Water [cytosol] => ADP [cytosol] + L-alanyl-L-glutamate [cytosol] + proton [cytosol] + hydrogenphosphate [cytosol] | several | - | (g.3463.peg.1561 or g.3463.peg.1760) or g.3463.peg.1498 or g.3463.peg.1571 or (g.3463.peg.1366 or g.3463.peg.1018 or g.3463.peg.1712 or g.3463.peg.1403) | -
ALAGLYabc: L-alanylglycine transport via ABC system | L-alanylglycine [extracellular space] + ATP [cytosol] + Water [cytosol] => ADP [cytosol] + L-alanylglycine [cytosol] + proton [cytosol] + hydrogenphosphate [cytosol] | several | - | (g.3463.peg.1561 or g.3463.peg.1760) or g.3463.peg.1498 or g.3463.peg.1571 or (g.3463.peg.1366 or g.3463.peg.1018 or g.3463.peg.1712 or g.3463.peg.1403) | -
ALAHISabc: L-alanyl-L-histidine transport via ABC system | L-alanyl-L-histidine [extracellular space] + ATP [cytosol] + Water [cytosol] => ADP [cytosol] + L-alanyl-L-histidine [cytosol] + proton [cytosol] + hydrogenphosphate [cytosol] | several | - | (g.3463.peg.1561 or g.3463.peg.1760) or g.3463.peg.1498 or g.3463.peg.1571 or (g.3463.peg.1366 or g.3463.peg.1018 or g.3463.peg.1712 or g.3463.peg.1403) | -
ALALEUabc: L-alanyl-L-leucine transport via ABC system | L-alanyl-L-leucine [extracellular space] + ATP [cytosol] + Water [cytosol] => ADP [cytosol] + L-alanyl-L-leucine [cytosol] + proton [cytosol] + hydrogenphosphate [cytosol] | several | - | (g.3463.peg.1760 or g.3463.peg.1561) or g.3463.peg.1498 or g.3463.peg.1571 or (g.3463.peg.1712 or g.3463.peg.1403 or g.3463.peg.1366 or g.3463.peg.1018) | -
ALATHRabc: L-alanyl-L-threonine transport via ABC system | L-alanyl-L-threonine [extracellular space] + ATP [cytosol] + Water [cytosol] => ADP [cytosol] + L-alanyl-L-threonine [cytosol] + proton [cytosol] + hydrogenphosphate [cytosol] | several | - | (g.3463.peg.1561 or g.3463.peg.1760) or g.3463.peg.1498 or g.3463.peg.1571 or (g.3463.peg.1366 or g.3463.peg.1018 or g.3463.peg.1712 or g.3463.peg.1403) | -
ALAt2r: L-Alanine Reversible Transport via Proton Symport | L-alanine [extracellular space] + proton [extracellular space] <=> L-alanine [cytosol] + proton [cytosol] | several | - | - | -
AMPt2: AMP transport in via proton symport, irreversible | AMP [extracellular space] + proton [extracellular space] => AMP [cytosol] + proton [cytosol] | several | - | - | -
ARBTpts: arbutin transport via PEP:Pyr PTS | Arbutin [extracellular space] + Phosphoenolpyruvate [cytosol] => Arbutin 6-phosphate [cytosol] + pyruvate [cytosol] | several | - | g.3463.peg.1236 and unknown gene and g.3463.peg.1537 and unknown genes | -
ASNt2r: L-asparagine reversible transport via proton symport | L-asparagine [extracellular space] + proton [extracellular space] <=> L-asparagine [cytosol] + proton [cytosol] | several | - | g.3463.peg.1252 | -
ASPt2r: L-aspartate reversible transport via proton symport | L-aspartate(1-) [extracellular space] + proton [extracellular space] <=> L-aspartate(1-) [cytosol] + proton [cytosol] | several | - | g.3463.peg.1252 and unknown gene | -
BTNabc: Biotin transport via ABC system | ATP [cytosol] + Biotin [extracellular space] + Water [cytosol] => ADP [cytosol] + Biotin [cytosol] + proton [cytosol] + hydrogenphosphate [cytosol] | several | - | g.3463.peg.1747 or g.3463.peg.1014 | -
BUTSO3abc: butanesulfonate transport via ABC system | ATP [cytosol] + butanesulfonate [extracellular space] + Water [cytosol] => ADP [cytosol] + butanesulfonate [cytosol] + proton [cytosol] + hydrogenphosphate [cytosol] | several | - | g.3463.peg.375 and unknown genes | -
CAt4i: Calcium transport via proton antiport, irreversible | calcium(2+) [extracellular space] + proton [cytosol] => calcium(2+) [cytosol] + proton [extracellular space] | several | - | unknown gene | -
CBL1abc: Cob(1)alamin transport via ABC system | ATP [cytosol] + Cob(I)alamin [extracellular space] + Water [cytosol] => ADP [cytosol] + Cob(I)alamin [cytosol] + proton [cytosol] + hydrogenphosphate [cytosol] | several | 3.6.3.33 | unknown gene and g.3463.peg.1160 and g.3463.peg.1504 and (g.3463.peg.1066 or g.3463.peg.1480) | -
CBL2abc: Cob(II)alamin transport via ABC system | ATP [cytosol] + Cob(II)alamin [extracellular space] + Water [cytosol] => ADP [cytosol] + Cob(II)alamin [cytosol] + proton [cytosol] + hydrogenphosphate [cytosol] | several | - | g.3463.peg.1160 and (g.3463.peg.1066 or g.3463.peg.1480) and g.3463.peg.1504 | -
CD2abc1: cadmium transport out via ABC system | ATP [cytosol] + Cadmium [cytosol] + Water [cytosol] => ADP [cytosol] + Cadmium [extracellular space] + proton [cytosol] + hydrogenphosphate [cytosol] | several | 3.6.3.3, 3.6.3.46 | g.3463.peg.1221 or g.3463.peg.485 or g.3463.peg.220 | -
CGLYabc: L-cysteinylglycine transport via ABC system | ATP [cytosol] + L-cysteinylglycine [extracellular space] + Water [cytosol] => ADP [cytosol] + L-cysteinylglycine [cytosol] + proton [cytosol] + hydrogenphosphate [cytosol] | several | - | (g.3463.peg.1561 or g.3463.peg.1760) or g.3463.peg.1498 or g.3463.peg.1571 or (g.3463.peg.1712 or g.3463.peg.1403 or g.3463.peg.1366 or g.3463.peg.1018) | -
CO2t: CO2 Transporter via Diffusion | carbon dioxide [extracellular space] <=> carbon dioxide [cytosol] | several | - | unknown gene | -
CYSt2r: L-cysteine reversible transport via proton symport | L-cysteine [extracellular space] + proton [extracellular space] <=> L-cysteine [cytosol] + proton [cytosol] | several | - | - | -
Coabc: Cobalt transport via ABC system | ATP [cytosol] + Co2+ [extracellular space] + Water [cytosol] => ADP [cytosol] + Co2+ [cytosol] + proton [cytosol] + hydrogenphosphate [cytosol] | several | - | - | -
DALAt2r: D-Alanine Transport via Proton Symport | D-alanine [extracellular space] + proton [extracellular space] <=> D-alanine [cytosol] + proton [cytosol] | several | - | g.3463.peg.1654 or (unknown gene and g.3463.peg.1654) | -
DCYTt2r: deoxycytidine transport in via proton symport reversible | Deoxycytidine [extracellular space] + proton [extracellular space] <=> Deoxycytidine [cytosol] + proton [cytosol] | several | - | - | -
DRIBabc: Deoxyribose transport via ABC system | ATP [cytosol] + 2-deoxy-D-ribose [extracellular space] + Water [cytosol] => ADP [cytosol] + 2-deoxy-D-ribose [cytosol] + proton [cytosol] + hydrogenphosphate [cytosol] | several | - | g.3463.peg.498 and g.3463.peg.655 and g.3463.peg.515 and g.3463.peg.833 | -
DSERt2r: d_Serine transport via proton symport | proton [extracellular space] + D-serine [extracellular space] <=> proton [cytosol] + D-serine [cytosol] | several | - | g.3463.peg.1654 | -
D_LACt2: D-Lactate Transport via Proton Symport | proton [extracellular space] + (R)-lactate [extracellular space] <=> proton [cytosol] + (R)-lactate [cytosol] | several | - | - | -
ETHSO3abc: ethanesulfonate transport via ABC system | ATP [cytosol] + ethanesulfonate [extracellular space] + Water [cytosol] => ADP [cytosol] + ethanesulfonate [cytosol] + proton [cytosol] + hydrogenphosphate [cytosol] | several | - | unknown gene and g.3463.peg.375 and unknown gene | -
FE2abc: iron (II) transport via ABC system | ATP [cytosol] + Fe2+ [extracellular space] + Water [cytosol] => ADP [cytosol] + Fe2+ [cytosol] + proton [cytosol] + hydrogenphosphate [cytosol] | several | - | g.3463.peg.1321 | -
FE3abc: iron (III) transport via ABC system | ATP [cytosol] + Fe3+ [extracellular space] + Water [cytosol] => ADP [cytosol] + Fe3+ [cytosol] + proton [cytosol] + hydrogenphosphate [cytosol] | several | 3.6.3.30 | unknown gene | -
FOLt: Folate transport via proton simport | Folate [extracellular space] + proton [extracellular space] <=> Folate [cytosol] + proton [cytosol] | several | - | unknown gene | -
FORt2r: formate transport in via proton symport | Formate [extracellular space] + proton [extracellular space] <=> Formate [cytosol] + proton [cytosol] | several | - | - | -
FRUpts: D-fructose transport via PEP:Pyr PTS | D-Fructose [extracellular space] + Phosphoenolpyruvate [cytosol] => D-Fructose 1-phosphate [cytosol] + pyruvate [cytosol] | several | - | g.3463.peg.656 and g.3463.peg.1236 and g.3463.peg.656 and g.3463.peg.1537 and g.3463.peg.656 | -
FUMt2r: fumarate reversible transport via symport | Fumarate [extracellular space] + proton [extracellular space] <=> Fumarate [cytosol] + proton [cytosol] | several | - | g.3463.peg.1252 | -
GALTpts: Galactitol transport via PEP:Pyr PTS | galactitol [extracellular space] + Phosphoenolpyruvate [cytosol] => Galactitol 1-phosphate [cytosol] + pyruvate [cytosol] | several | - | unknown genes and g.3463.peg.1537 and g.3463.peg.1236 | -
GAMpts: D-glucosamine transport via PEP:Pyr PTS | D-Glucosamine [extracellular space] + Phosphoenolpyruvate [cytosol] => D-Glucosamine 6-phosphate [cytosol] + pyruvate [cytosol] | several | - | g.3463.peg.1537 and g.3463.peg.1236 | -
GCALDt: Glycoaldehydye reversible transport | glycolaldehyde [extracellular space] <=> glycolaldehyde [cytosol] | several | - | - | -
GLCpts: D-glucose transport via PEP:Pyr PTS | D-glucose [extracellular space] + Phosphoenolpyruvate [cytosol] => D-Glucose 6-phosphate [cytosol] + pyruvate [cytosol] | several | - | unknown gene and g.3463.peg.1537 and g.3463.peg.1236 and unknown genes | -
GLNabc: L-glutamine transport via ABC system | ATP [cytosol] + L-glutamine [extracellular space] + Water [cytosol] => ADP [cytosol] + L-glutamine [cytosol] + proton [cytosol] + hydrogenphosphate [cytosol] | several | 3.6.3.21 | unknown gene and (g.3463.peg.443 or g.3463.peg.831 or g.3463.peg.117) and g.3463.peg.1143 | -
GLNt2r: L-glutamine reversible transport via proton symport | L-glutamine [extracellular space] + proton [extracellular space] <=> L-glutamine [cytosol] + proton [cytosol] | several | - | - | -
GLUt2r: L-glutamate transport via proton symport, reversible | L-glutamate(1-) [extracellular space] + proton [extracellular space] <=> L-glutamate(1-) [cytosol] + proton [cytosol] | several | - | g.3463.peg.149 | -
GLYASNabc: Glycyl-L-asparagine transport via ABC system | ATP [cytosol] + Glycyl-L-asparagine [extracellular space] + Water [cytosol] => ADP [cytosol] + Glycyl-L-asparagine [cytosol] + proton [cytosol] + hydrogenphosphate [cytosol] | several | - | (g.3463.peg.1561 or g.3463.peg.1760) or g.3463.peg.1498 or g.3463.peg.1571 or (g.3463.peg.1403 or g.3463.peg.1712 or g.3463.peg.1366 or g.3463.peg.1018) | -
GLYASPabc: Glycyl-L-aspartate transport via ABC system | ATP [cytosol] + Glycyl-L-aspartate [extracellular space] + Water [cytosol] => ADP [cytosol] + Glycyl-L-aspartate [cytosol] + proton [cytosol] + hydrogenphosphate [cytosol] | several | - | (g.3463.peg.1760 or g.3463.peg.1561) or g.3463.peg.1498 or g.3463.peg.1571 or (g.3463.peg.1403 or g.3463.peg.1712 or g.3463.peg.1018 or g.3463.peg.1366) | -
GLYC3Pt: glycerol-3-phosphate transport in via proton symport | Glycerol 3-phosphate [extracellular space] + proton [extracellular space] <=> Glycerol 3-phosphate [cytosol] + proton [cytosol] | several | - | g.3463.peg.212 | -
GLYCYSabc: Gly-Cys ABC transporter | ATP [cytosol] + Gly-Cys [extracellular space] + Water [cytosol] => ADP [cytosol] + Gly-Cys [cytosol] + proton [cytosol] + hydrogenphosphate [cytosol] | several | - | (g.3463.peg.1760 or g.3463.peg.1561) or g.3463.peg.1498 or g.3463.peg.1571 or (g.3463.peg.1366 or g.3463.peg.1018 or g.3463.peg.1712 or g.3463.peg.1403) | -
GLYCt: Glycerol Transport via Channel | Glycerol [cytosol] <=> Glycerol [extracellular space] | several | - | - | -
GLYGLNabc: Glycyl-L-glutamine transport via ABC system | ATP [cytosol] + Glycyl-L-glutamine [extracellular space] + Water [cytosol] => ADP [cytosol] + Glycyl-L-glutamine [cytosol] + proton [cytosol] + hydrogenphosphate [cytosol] | several | - | (g.3463.peg.1760 or g.3463.peg.1561) or g.3463.peg.1498 or g.3463.peg.1571 or (g.3463.peg.1712 or g.3463.peg.1403 or g.3463.peg.1366 or g.3463.peg.1018) | -
GLYGLUabc: Glycyl-L-glutamate transport via ABC system | ATP [cytosol] + Glycyl-L-glutamate [extracellular space] + Water [cytosol] => ADP [cytosol] + Glycyl-L-glutamate [cytosol] + proton [cytosol] + hydrogenphosphate [cytosol] | several | - | (g.3463.peg.1760 or g.3463.peg.1561) or g.3463.peg.1498 or g.3463.peg.1571 or (g.3463.peg.1403 or g.3463.peg.1712 or g.3463.peg.1366 or g.3463.peg.1018) | -
GLYLEUPEPT1tc: Transport of Glycylleucine by the Apical Pept1 Amino Acid Transporters | Glycylleucine [extracellular space] + proton [extracellular space] => Glycylleucine [cytosol] + proton [cytosol] | several | - | (g.3463.peg.1760 or g.3463.peg.1561) or g.3463.peg.1498 or g.3463.peg.1571 or (g.3463.peg.1403 or g.3463.peg.1712 or g.3463.peg.1366 or g.3463.peg.1018) | -
GLYMETabc: Glycyl-L-methionine transport via ABC system | ATP [cytosol] + Glycyl-L-methionine [extracellular space] + Water [cytosol] => ADP [cytosol] + Glycyl-L-methionine [cytosol] + proton [cytosol] + hydrogenphosphate [cytosol] | several | - | (g.3463.peg.1561 or g.3463.peg.1760) or g.3463.peg.1498 or g.3463.peg.1571 or (g.3463.peg.1403 or g.3463.peg.1712 or g.3463.peg.1018 or g.3463.peg.1366) | -
GLYPHEabc: Glycyl-L-phenylalanine transport via ABC system | ATP [cytosol] + Glycylphenylalanine [extracellular space] + Water [cytosol] => ADP [cytosol] + Glycylphenylalanine [cytosol] + proton [cytosol] + hydrogenphosphate [cytosol] | several | - | (g.3463.peg.1760 or g.3463.peg.1561) or g.3463.peg.1498 or g.3463.peg.1571 or (g.3463.peg.1712 or g.3463.peg.1403 or g.3463.peg.1018 or g.3463.peg.1366) | -
GLYPROabc: Glycyl-L-proline transport via ABC system | ATP [cytosol] + Glycylproline [extracellular space] + Water [cytosol] => ADP [cytosol] + Glycylproline [cytosol] + proton [cytosol] + hydrogenphosphate [cytosol] | several | - | (g.3463.peg.1561 or g.3463.peg.1760) or g.3463.peg.1498 or g.3463.peg.1571 or (g.3463.peg.1403 or g.3463.peg.1712 or g.3463.peg.1366 or g.3463.peg.1018) | -
GLYTYRabc: Glycyl-L-tyrosine transport via ABC system | ATP [cytosol] + Glycyl-L-tyrosine [extracellular space] + Water [cytosol] => ADP [cytosol] + Glycyl-L-tyrosine [cytosol] + proton [cytosol] + hydrogenphosphate [cytosol] | several | - | (g.3463.peg.1760 or g.3463.peg.1561) or g.3463.peg.1498 or g.3463.peg.1571 or (g.3463.peg.1018 or g.3463.peg.1366 or g.3463.peg.1403 or g.3463.peg.1712) | -
GLYt2r: Glycine Reversible Transport via Proton Symport | Glycine [extracellular space] + proton [extracellular space] <=> Glycine [cytosol] + proton [cytosol] | several | - | g.3463.peg.1654 | -
GUAt2r: guanine transport in via proton symport reversible | Guanine [extracellular space] + proton [extracellular space] <=> Guanine [cytosol] + proton [cytosol] | several | - | - | -
H2Ot: H2O Transport via Diffusion | Water [extracellular space] <=> Water [cytosol] | several | - | unknown gene | -
H2td: hydrogen transport | Hydrogen [cytosol] <=> Hydrogen [extracellular space] | several | - | - | -
HEMEti: Heme transport via ABC system | ATP [cytosol] + Water [cytosol] + Protoheme [extracellular space] => ADP [cytosol] + proton [cytosol] + Protoheme [cytosol] + hydrogenphosphate [cytosol] | several | 3.6.3.41 | - | -
HEXSabc: hexanesulfonate transport via ABC system | ATP [cytosol] + Water [cytosol] + hexanesulfonate [extracellular space] => ADP [cytosol] + proton [cytosol] + hexanesulfonate [cytosol] + hydrogenphosphate [cytosol] | several | - | unknown genes and g.3463.peg.375 | -
HG2abc: Mercury (Hg+2) ABC transporter | ATP [cytosol] + Water [cytosol] + Hg2+ [cytosol] => ADP [cytosol] + proton [cytosol] + Hg2+ [extracellular space] + hydrogenphosphate [cytosol] | several | - | g.3463.peg.485 or g.3463.peg.220 or g.3463.peg.1221 | -
HISt2r: L-histidine reversible transport via proton symport | proton [extracellular space] + L-histidine [extracellular space] <=> proton [cytosol] + L-histidine [cytosol] | several | - | - | -
HYXNt: Hypoxanthine Transport | Hypoxanthine [extracellular space] <=> Hypoxanthine [cytosol] | several | - | g.3463.peg.250 | -
ILEabc: L-isoleucine transport via ABC system | ATP [cytosol] + Water [cytosol] + L-isoleucine [extracellular space] => ADP [cytosol] + proton [cytosol] + L-isoleucine [cytosol] + hydrogenphosphate [cytosol] | several | - | g.3463.peg.1748 or g.3463.peg.1207 or g.3463.peg.1488 or g.3463.peg.1419 or g.3463.peg.1585 | -
ILEt2r: L-isoleucine reversible transport via proton symport | proton [extracellular space] + L-isoleucine [extracellular space] <=> proton [cytosol] + L-isoleucine [cytosol] | several | - | g.3463.peg.139 | -
IND3ACt2r: Indole-3-acetate transport in via proton symport reversible | proton [extracellular space] + indole-3-acetate [extracellular space] <=> proton [cytosol] + indole-3-acetate [cytosol] | several | - | - | -
ISETACabc: isethionate transport via ABC system | ATP [cytosol] + Water [cytosol] + Isethionic acid [extracellular space] => ADP [cytosol] + proton [cytosol] + Isethionic acid [cytosol] + hydrogenphosphate [cytosol] | several | - | unknown gene and g.3463.peg.375 and unknown gene | -
Kt3r: potassium proton antiporter | proton [extracellular space] + potassium [cytosol] <=> proton [cytosol] + potassium [extracellular space] | several | - | g.3463.peg.741 or g.3463.peg.902 or (g.3463.peg.809 or g.3463.peg.71) | -
LCYSTabc: L-cysteate transport via ABC system | L-cysteate(1-) [extracellular space] + ATP [cytosol] + Water [cytosol] => L-cysteate(1-) [cytosol] + ADP [cytosol] + proton [cytosol] + hydrogenphosphate [cytosol] | several | - | g.3463.peg.375 and unknown genes | -
LEUabc: L-leucine transport via ABC system | ATP [cytosol] + Water [cytosol] + L-leucine [extracellular space] => ADP [cytosol] + proton [cytosol] + L-leucine [cytosol] + hydrogenphosphate [cytosol] | several | - | g.3463.peg.1748 or g.3463.peg.1207 or g.3463.peg.1488 or g.3463.peg.1419 or g.3463.peg.1585 | -
LEUt2r: L-leucine reversible transport via proton symport | proton [extracellular space] + L-leucine [extracellular space] <=> proton [cytosol] + L-leucine [cytosol] | several | - | g.3463.peg.139 | -
LYSt2r: L-lysine reversible transport via proton symport | proton [extracellular space] + L-lysinium(1+) [extracellular space] <=> proton [cytosol] + L-lysinium(1+) [cytosol] | several | - | g.3463.peg.1271 | -
L_LACt2r: L-Lactate Reversible Transport via Proton Symport | proton [extracellular space] + (S)-lactate [extracellular space] <=> proton [cytosol] + (S)-lactate [cytosol] | several | - | g.3463.peg.594 | -
MALNAt: na1[c]/malate symporter | (S)-malate(2-) [extracellular space] + Sodium [extracellular space] <=> (S)-malate(2-) [cytosol] + Sodium [cytosol] | several | - | g.3463.peg.1549 | -
MALTpts: maltose transport via PEP:Pyr PTS | Maltose [extracellular space] + Phosphoenolpyruvate [cytosol] => Maltose 6-phosphate [cytosol] + pyruvate [cytosol] | several | - | unknown gene and g.3463.peg.1236 and g.3463.peg.1537 and unknown gene | -
MALt2: L malate transport in via proton symport | proton [extracellular space] + (S)-malate(2-) [extracellular space] => proton [cytosol] + (S)-malate(2-) [cytosol] | several | - | g.3463.peg.1252 or g.3463.peg.1549 | -
MANpts: D-mannose transport via PEP:Pyr PTS | D-Mannose [extracellular space] + Phosphoenolpyruvate [cytosol] => D-Mannose 6-phosphate [cytosol] + pyruvate [cytosol] | several | - | unknown gene and g.3463.peg.1537 and g.3463.peg.1236 and unknown genes | -
METALAabc: L-methionyl-L-alanine transport via ABC system | ATP [cytosol] + Water [cytosol] + L-methionyl-L-alanine [extracellular space] => ADP [cytosol] + proton [cytosol] + L-methionyl-L-alanine [cytosol] + hydrogenphosphate [cytosol] | several | - | (g.3463.peg.1760 or g.3463.peg.1561) or g.3463.peg.1498 or g.3463.peg.1571 or (g.3463.peg.1712 or g.3463.peg.1403 or g.3463.peg.1018 or g.3463.peg.1366) | -
METDabc: D-methionine transport via ABC system | ATP [cytosol] + Water [cytosol] + D-Methionine [extracellular space] => ADP [cytosol] + proton [cytosol] + D-Methionine [cytosol] + hydrogenphosphate [cytosol] | several | - | (g.3463.peg.445 or g.3463.peg.503) and unknown gene and g.3463.peg.1397 | -
METSOX1abc: L-methionine S-oxide transport via ABC system | ATP [cytosol] + Water [cytosol] + L-Methionine Sulfoxide [extracellular space] => ADP [cytosol] + proton [cytosol] + L-Methionine Sulfoxide [cytosol] + hydrogenphosphate [cytosol] | several | - | g.3463.peg.1397 and unknown gene and (g.3463.peg.445 or g.3463.peg.503) | -
METSOXR1r: L-methionine-S-oxide reductase, reversible | L-Methionine Sulfoxide + Reduced thioredoxin <=> Water + L-methionine + Oxidized thioredoxin | cytosol | - | g.3463.peg.893 | -
METSOX2abc: L-methionine R-oxide transport via ABC system | ATP [cytosol] + Water [cytosol] + L-methionine-R-sulfoxide [extracellular space] => ADP [cytosol] + proton [cytosol] + L-methionine-R-sulfoxide [cytosol] + hydrogenphosphate [cytosol] | several | - | g.3463.peg.1397 and (g.3463.peg.445 or g.3463.peg.503) and unknown gene | -
METabc: L-methionine transport via ABC system | ATP [cytosol] + Water [cytosol] + L-methionine [extracellular space] => ADP [cytosol] + proton [cytosol] + L-methionine [cytosol] + hydrogenphosphate [cytosol] | several | - | unknown gene and (g.3463.peg.503 or g.3463.peg.445) and g.3463.peg.1397 | -
MG2abc: magnesium transport via ABC system | ATP [cytosol] + Water [cytosol] + magnesium [extracellular space] => ADP [cytosol] + proton [cytosol] + magnesium [cytosol] + hydrogenphosphate [cytosol] | several | 3.6.3.2 | unknown gene | -
MNLpts: mannitol transport via PEP:Pyr PTS | D-Mannitol [extracellular space] + Phosphoenolpyruvate [cytosol] => D-Mannitol 1-phosphate [cytosol] + pyruvate [cytosol] | several | - | unknown genes and g.3463.peg.1537 and g.3463.peg.1236 | -
MNabc: manganese transport via ABC system | ATP [cytosol] + Water [cytosol] + Mn2+ [extracellular space] => ADP [cytosol] + proton [cytosol] + Mn2+ [cytosol] + hydrogenphosphate [cytosol] | several | 3.6.3.35 | g.3463.peg.275 and g.3463.peg.588 and g.3463.peg.955 and g.3463.peg.336 | -
MNt2: manganese transport in via proton symport | proton [extracellular space] + Mn2+ [extracellular space] => proton [cytosol] + Mn2+ [cytosol] | several | - | g.3463.peg.958 | -
MOPSabc: MOPS transport via ABC system | ATP [cytosol] + Water [cytosol] + 3-(n-Morpholino)Propanesulfonic Acid [extracellular space] => ADP [cytosol] + proton [cytosol] + 3-(n-Morpholino)Propanesulfonic Acid [cytosol] + hydrogenphosphate [cytosol] | several | - | unknown genes and g.3463.peg.375 | -
MSO3abc: methanesulfonate transport via ABC system (periplasm) | ATP [cytosol] + Water [cytosol] + methanesulfonate [extracellular space] => ADP [cytosol] + proton [cytosol] + methanesulfonate [cytosol] + hydrogenphosphate [cytosol] | several | - | unknown gene and g.3463.peg.375 and unknown gene | -
NACt2r: Nicotinic acid transport by proton symport reversible | proton [cytosol] + Nicotinate [cytosol] <=> proton [extracellular space] + Nicotinate [extracellular space] | several | - | - | -
NAt3: sodium transport out via proton antiport | proton [extracellular space] + Sodium [cytosol] => proton [cytosol] + Sodium [extracellular space] | several | - | g.3463.peg.660 or g.3463.peg.556 | -
NH4tb: Transport of Ammonium ion | Ammonium [extracellular space] <=> Ammonium [cytosol] | several | - | g.3463.peg.111 | -
NO3t2: nitrate transport in via proton symport | proton [extracellular space] + Nitrate [extracellular space] => proton [cytosol] + Nitrate [cytosol] | several | - | g.3463.peg.1575 or g.3463.peg.742 | -
O2t: O2 Transport (Diffusion) | O2 [extracellular space] <=> O2 [cytosol] | several | - | unknown gene | -
OAAt2r: Oxaloacetate transport in via proton symport reversible | proton [extracellular space] + Oxaloacetate [extracellular space] <=> proton [cytosol] + Oxaloacetate [cytosol] | several | - | - | -
OCDCAt2: Octadecanoate transport via proton symport | proton [extracellular space] + octadecanoate (n-C18:0) [extracellular space] => proton [cytosol] + octadecanoate (n-C18:0) [cytosol] | several | - | unknown gene | -
PBt: Lead (Pb+2) ABC transporter | ATP [cytosol] + Water [cytosol] + Lead [cytosol] => ADP [cytosol] + proton [cytosol] + Lead [extracellular space] + hydrogenphosphate [cytosol] | several | - | g.3463.peg.1221 or g.3463.peg.485 or g.3463.peg.220 | -
PHEt2r: L-phenylalanine reversible transport via proton symport | proton [extracellular space] + L-phenylalanine [extracellular space] <=> proton [cytosol] + L-phenylalanine [cytosol] | several | - | - | -
PIMEtr: pimelate transport via diffusion, reversible | Pimelate [extracellular space] <=> Pimelate [cytosol] | several | - | 866776.4.peg.1146 | -
PIabc: phosphate transport via ABC system | ATP [cytosol] + Water [cytosol] + hydrogenphosphate [extracellular space] => ADP [cytosol] + proton [cytosol] + 2 hydrogenphosphate [cytosol] | several | 3.6.3.27 | - | -
PIt6b: Transport of Orthophosphate | proton [extracellular space] + hydrogenphosphate [extracellular space] <=> proton [cytosol] + hydrogenphosphate [cytosol] | several | - | g.3463.peg.57 | -
PPAt2r: Propionate transport via proton symport reversible | proton [cytosol] + propionate [cytosol] <=> proton [extracellular space] + propionate [extracellular space] | several | - | - | -
PPIt2e: Diphosphate export via proton symport | proton [cytosol] + Diphosphate [cytosol] => proton [extracellular space] + Diphosphate [extracellular space] | several | - | g.3463.peg.57 | -
PROt4r: proline transporter | Sodium [extracellular space] + L-proline [extracellular space] <=> Sodium [cytosol] + L-proline [cytosol] | several | - | g.3463.peg.995 | -
PTRCORNt7: putrescine/ornithine antiporter | Ornithine [cytosol] + Putrescine [extracellular space] <=> Ornithine [extracellular space] + Putrescine [cytosol] | several | - | g.3463.peg.1192 or g.3463.peg.1107 | -
PTRCt2: putrescine transport in via proton symport | proton [extracellular space] + Putrescine [extracellular space] => proton [cytosol] + Putrescine [cytosol] | several | - | g.3463.peg.1107 or g.3463.peg.1192 | -
PYDAMabc: Pyridoxamine transport via ECF transporter | ATP [cytosol] + Water [cytosol] + Pyridoxamine [extracellular space] => ADP [cytosol] + proton [cytosol] + hydrogenphosphate [cytosol] + Pyridoxamine [cytosol] | several | - | - | -
PYDXNabc: Pyridoxine transport via ECF transporter | ATP [cytosol] + Water [cytosol] + Pyridoxine [extracellular space] => ADP [cytosol] + proton [cytosol] + hydrogenphosphate [cytosol] + Pyridoxine [cytosol] | several | - | - | -
PYDXabc: Pyridoxal transport via ECF transporter | ATP [cytosol] + Water [cytosol] + Pyridoxal [extracellular space] => ADP [cytosol] + proton [cytosol] + hydrogenphosphate [cytosol] + Pyridoxal [cytosol] | several | - | - | -
SALCpts: salicin transport via PEP:Pyr PTS | Phosphoenolpyruvate [cytosol] + Salicin [extracellular space] => pyruvate [cytosol] + Salicin 6-phosphate [cytosol] | several | - | unknown gene and g.3463.peg.1537 and g.3463.peg.1236 and unknown genes | -
SBTpts: D sorbitol transport via PEPPyr PTS | Phosphoenolpyruvate [cytosol] + D-glucitol [extracellular space] => pyruvate [cytosol] + D-Sorbitol 6-phosphate [cytosol] | several | - | unknown genes and g.3463.peg.1236 and g.3463.peg.1537 | -
SERt2r: L-serine reversible transport via proton symport | proton [extracellular space] + L-serine [extracellular space] <=> proton [cytosol] + L-serine [cytosol] | several | - | g.3463.peg.1654 | -
SHEMEabc: Siroheme transport via ABC system | ATP [cytosol] + Water [cytosol] + Siroheme [extracellular space] => ADP [cytosol] + proton [cytosol] + hydrogenphosphate [cytosol] + Siroheme [cytosol] | several | - | - | -
SO4t2: sulfate transport in via proton symport | proton [extracellular space] + sulfate [extracellular space] <=> proton [cytosol] + sulfate [cytosol] | several | - | unknown gene | -
SPMDabc: spermidine transport via ABC system | ATP [cytosol] + Water [cytosol] + Spermidine [extracellular space] => ADP [cytosol] + proton [cytosol] + hydrogenphosphate [cytosol] + Spermidine [cytosol] | several | 3.6.3.31 | unknown gene | -
SUCCt2r: succinate transport via proton symport | proton [extracellular space] + Succinate [extracellular space] <=> proton [cytosol] + Succinate [cytosol] | several | - | - | -
SUCpts: sucrose transport via PEP:Pyr PTS | Phosphoenolpyruvate [cytosol] + Sucrose [extracellular space] => pyruvate [cytosol] + Sucrose 6-phosphate [cytosol] | several | - | unknown genes and g.3463.peg.1236 and g.3463.peg.1537 | -
SULFACabc: sulfoacetate transport via ABC system | ATP [cytosol] + Water [cytosol] + sulfoacetate [extracellular space] => ADP [cytosol] + proton [cytosol] + hydrogenphosphate [cytosol] + sulfoacetate [cytosol] | several | - | unknown gene and g.3463.peg.375 and unknown gene | -
TAURabc: taurine transport via ABC system | ATP [cytosol] + Water [cytosol] + Taurine [extracellular space] => ADP [cytosol] + proton [cytosol] + hydrogenphosphate [cytosol] + Taurine [cytosol] | several | 3.6.3.36 | unknown gene and g.3463.peg.375 and unknown gene | -
THMabc: thiamine transport via ABC system | ATP [cytosol] + Water [cytosol] + Thiamin [extracellular space] => ADP [cytosol] + proton [cytosol] + hydrogenphosphate [cytosol] + Thiamin [cytosol] | several | - | - | -
THRt2r: L-threonine reversible transport via proton symport | proton [extracellular space] + L-threonine [extracellular space] <=> proton [cytosol] + L-threonine [cytosol] | several | - | - | -
TREpts: trehalose transport via PEP:Pyr PTS | Phosphoenolpyruvate [cytosol] + Trehalose [extracellular space] => pyruvate [cytosol] + alpha,alpha-Trehalose 6-phosphate [cytosol] | several | 2.7.1.69 | unknown gene and g.3463.peg.1236 and g.3463.peg.1537 and unknown gene | -
TYRt2r: L-tyrosine reversible transport via proton symport | proton [extracellular space] + L-tyrosine [extracellular space] <=> proton [cytosol] + L-tyrosine [cytosol] | several | - | - | -
URAt2r: uracil transport in via proton symport reversible | proton [extracellular space] + uracil [extracellular space] <=> proton [cytosol] + uracil [cytosol] | several | - | g.3463.peg.867 | -
VALabc: L-valine transport via ABC system | ATP [cytosol] + Water [cytosol] + L-valine [extracellular space] => ADP [cytosol] + proton [cytosol] + hydrogenphosphate [cytosol] + L-valine [cytosol] | several | - | g.3463.peg.1748 or g.3463.peg.1207 or g.3463.peg.1488 or g.3463.peg.1419 or g.3463.peg.1585 | -
VALt2r: L-valine reversible transport via proton symport | proton [extracellular space] + L-valine [extracellular space] <=> proton [cytosol] + L-valine [cytosol] | several | - | g.3463.peg.139 | -
ZNabc: zinc transport via ABC system | ATP [cytosol] + Water [cytosol] + Zinc [extracellular space] => ADP [cytosol] + proton [cytosol] + hydrogenphosphate [cytosol] + Zinc [cytosol] | several | 3.6.3.5 | g.3463.peg.1336 and g.3463.peg.1687 and g.3463.peg.1793 | -
r1144: Major Facilitator (Mfs) Tcdb:2.A.18.6.3 | L-glutamate(1-) [extracellular space] + Sodium [extracellular space] => L-glutamate(1-) [cytosol] + Sodium [cytosol] | several | - | g.3463.peg.149 or g.3463.peg.288 | -
r2137: Major Facilitator(MFS) TCDB:2.A.1.14.6 | Chloride [extracellular space] <=> Chloride [cytosol] | several | - | g.3463.peg.1795 | -
Cuabc: Copper transport via ABC system | ATP [cytosol] + Cu2+ [extracellular space] + Water [cytosol] => ADP [cytosol] + Cu2+ [cytosol] + proton [cytosol] + hydrogenphosphate [cytosol] | several | 3.6.3.4 | g.3463.peg.779 or g.3463.peg.1221 or g.3463.peg.485 or g.3463.peg.220 | -
Cut1: Copper export via ATPase | ATP [cytosol] + Cu2+ [cytosol] + Water [cytosol] => ADP [cytosol] + Cu2+ [extracellular space] + proton [cytosol] + hydrogenphosphate [cytosol] | several | 3.6.3, 3.6.3.4 | g.3463.peg.1221 or g.3463.peg.779 or g.3463.peg.220 or g.3463.peg.485 | -
NO2t2r: nitrite transport in via proton symport, reversible | proton [extracellular space] + Nitrite [extracellular space] <=> proton [cytosol] + Nitrite [cytosol] | several | - | g.3463.peg.742 or g.3463.peg.1575 | -
NO3t7: nitrate transport in via nitrite antiport | Nitrite [cytosol] + Nitrate [extracellular space] => Nitrite [extracellular space] + Nitrate [cytosol] | several | - | - | -
RIBABCte: D-ribose transport out via ABC system | ATP [cytosol] + Water [cytosol] + D-ribose [cytosol] => ADP [cytosol] + proton [cytosol] + hydrogenphosphate [cytosol] + D-ribose [extracellular space] | several | - | g.3463.peg.515 and g.3463.peg.833 and g.3463.peg.498 and g.3463.peg.655 | -
RIBabc: D-ribose transport via ABC system | ATP [cytosol] + Water [cytosol] + D-ribose [extracellular space] => ADP [cytosol] + proton [cytosol] + hydrogenphosphate [cytosol] + D-ribose [cytosol] | several | 3.6.3.17 | g.3463.peg.515 and g.3463.peg.833 and g.3463.peg.498 and g.3463.peg.655 | -

Genes: g.3463.peg.1236, g.3463.peg.1537, g.3463.peg.1160, g.3463.peg.1504, g.3463.peg.1480, g.3463.peg.1066, g.3463.peg.1549, g.3463.peg.1561, g.3463.peg.1760, g.3463.peg.1498, g.3463.peg.1571, g.3463.peg.1403, g.3463.peg.1712, g.3463.peg.1018, g.3463.peg.1366, g.3463.peg.1252, g.3463.peg.1747, g.3463.peg.1014, g.3463.peg.375, g.3463.peg.1221, g.3463.peg.485, g.3463.peg.220, g.3463.peg.779, g.3463.peg.1654, g.3463.peg.498, g.3463.peg.655, g.3463.peg.515, g.3463.peg.833, g.3463.peg.1321, g.3463.peg.656, g.3463.peg.443, g.3463.peg.831, g.3463.peg.117, g.3463.peg.1143, g.3463.peg.149, g.3463.peg.212, g.3463.peg.250, g.3463.peg.1748, g.3463.peg.1207, g.3463.peg.1488, g.3463.peg.1419, g.3463.peg.1585, g.3463.peg.139, g.3463.peg.741, g.3463.peg.902, g.3463.peg.809, g.3463.peg.71, g.3463.peg.1271, g.3463.peg.594, g.3463.peg.445, g.3463.peg.503, g.3463.peg.1397, g.3463.peg.893, g.3463.peg.275, g.3463.peg.588, g.3463.peg.955, g.3463.peg.336, g.3463.peg.958, g.3463.peg.660, g.3463.peg.556, g.3463.peg.111, g.3463.peg.742, g.3463.peg.1575, 866776.4.peg.1146, g.3463.peg.57, g.3463.peg.995, g.3463.peg.1192, g.3463.peg.1107, g.3463.peg.867, g.3463.peg.1336, g.3463.peg.1687, g.3463.peg.1793, g.3463.peg.288, g.3463.peg.1795